output_orthofinder_from_UTI89 (PaulineGHG/aucomana): 2-methyladeninyl adenosylcobamide biosynthesis from adenosylcobinamide-GDP
Organism: an organism or community that the file does not name
3 reactions and 4 genes.

1. CobT, subunit of dimethylbenzimidazole phosphoribosyltransferase (RXN-19316)
   β-nicotinate D-ribonucleotide + 2-methyladenine → nicotinate + 2-methyladenine ribotide phosphate + H+  (cytosol)
   Genes: (SF2059) or (SF1124)

2. cobalamin 5'-phosphate synthase / cobalamin synthase (RXN-19318)
   adenosylcobinamide-GDP + 2-methyladenine ribotide phosphate → Coα-[α-(2-methyladenin-9-yl)]-Coβ-adenosylcobamide 5'-phosphate + GMP + H+  (cytosol)
   Genes: SF2060

3. alpha-ribazole-5'-phosphate phosphatase (RXN-19319)
   Coα-[α-(2-methyladenin-9-yl)]-Coβ-adenosylcobamide 5'-phosphate + H2O → Coα-[α-(2-methyladenin-7-yl)]-Coβ-adenosylcobamide + phosphate  (cytosol)
   Genes: SF0643

Genes: SF2059, SF1124, SF2060, SF0643